Transport [erm, n] in Saccharomyces cerevisiae S288C
Subsystem of The Consensus Genome-Scale Metabolic Model of Yeast (hongzhonglu/digital_cell_course), a genome-scale metabolic model of Saccharomyces cerevisiae S288C. It holds 8 reactions.

1. 1-phosphatidyl-1D-myo-inositol (1-16:0, 2-16:1) transport, ER membrane-nucleus (r_3929)
   1-phosphatidyl-1D-myo-inositol (1-16:0, 2-16:1) [endoplasmic reticulum membrane] ⇌ 1-phosphatidyl-1D-myo-inositol (1-16:0, 2-16:1) [nucleus]

2. 1-phosphatidyl-1D-myo-inositol (1-16:1, 2-16:1) transport, ER membrane-nucleus (r_3930)
   1-phosphatidyl-1D-myo-inositol (1-16:1, 2-16:1) [endoplasmic reticulum membrane] ⇌ 1-phosphatidyl-1D-myo-inositol (1-16:1, 2-16:1) [nucleus]

3. 1-phosphatidyl-1D-myo-inositol (1-18:0, 2-16:1) transport, ER membrane-nucleus (r_3931)
   1-phosphatidyl-1D-myo-inositol (1-18:0, 2-16:1) [endoplasmic reticulum membrane] ⇌ 1-phosphatidyl-1D-myo-inositol (1-18:0, 2-16:1) [nucleus]

4. 1-phosphatidyl-1D-myo-inositol (1-18:1, 2-16:1) transport, ER membrane-nucleus (r_3932)
   1-phosphatidyl-1D-myo-inositol (1-18:1, 2-16:1) [endoplasmic reticulum membrane] ⇌ 1-phosphatidyl-1D-myo-inositol (1-18:1, 2-16:1) [nucleus]

5. 1-phosphatidyl-1D-myo-inositol (1-16:0, 2-18:1) transport, ER membrane-nucleus (r_3933)
   1-phosphatidyl-1D-myo-inositol (1-16:0, 2-18:1) [endoplasmic reticulum membrane] ⇌ 1-phosphatidyl-1D-myo-inositol (1-16:0, 2-18:1) [nucleus]

6. 1-phosphatidyl-1D-myo-inositol (1-16:1, 2-18:1) transport, ER membrane-nucleus (r_3934)
   1-phosphatidyl-1D-myo-inositol (1-16:1, 2-18:1) [endoplasmic reticulum membrane] ⇌ 1-phosphatidyl-1D-myo-inositol (1-16:1, 2-18:1) [nucleus]

7. 1-phosphatidyl-1D-myo-inositol (1-18:0, 2-18:1) transport, ER membrane-nucleus (r_3935)
   1-phosphatidyl-1D-myo-inositol (1-18:0, 2-18:1) [endoplasmic reticulum membrane] ⇌ 1-phosphatidyl-1D-myo-inositol (1-18:0, 2-18:1) [nucleus]

8. 1-phosphatidyl-1D-myo-inositol (1-18:1, 2-18:1) transport, ER membrane-nucleus (r_3936)
   1-phosphatidyl-1D-myo-inositol (1-18:1, 2-18:1) [endoplasmic reticulum membrane] ⇌ 1-phosphatidyl-1D-myo-inositol (1-18:1, 2-18:1) [nucleus]